One subsystem of SRR9274786.asm1 (Gibbons-Lab/2021_microbiome_course_data), a genome-scale metabolic model of an organism or community that the file does not name: 161 reactions and 94 genes.
The model file names no subsystems; reactions are grouped by the subsystem or pathway that their identifiers have in BiGG, VMH, KEGG or MetaCyc, so a group may be only a fragment of its pathway.

1. 2 Phosphoglycolate transport inout via proton symport
   2-Phosphoglycolate [extracellular space] + H+ [extracellular space] <=> 2-Phosphoglycolate [cytosol] + H+ [cytosol]
   MetaNetX MNXR94822

2. 3 methylbutanoic acid transport H symport
   3 methylbutanoic acid [cytosol] + H+ [cytosol] <=> 3 methylbutanoic acid [extracellular space] + H+ [extracellular space]

3. MNXR68734
   4-Hydroxy-benzyl alcohol [extracellular space] <=> 4-Hydroxy-benzyl alcohol [cytosol]

4. Trans-4-Hydroxy-L-proline transport (transport mechanism unknown - evidence from biolog data)
   Trans 4 Hydroxy L proline [extracellular space] <=> Trans 4 Hydroxy L proline [cytosol]

5. 5-Dehydro-D-gluconate transport (transport mechanism unknown - evidence from biolog data)
   5-Dehydro-D-gluconate [extracellular space] <=> 5-Dehydro-D-gluconate [cytosol]

6. 5 Methylthio D ribose transport inout via proton symport
   5-Methylthio-D-ribose [extracellular space] + H+ [extracellular space] => 5-Methylthio-D-ribose [cytosol] + H+ [cytosol]
   MetaNetX MNXR95090

7. Dipeptide transport via ABC system ala-gln
   Ala-Gln [extracellular space] + ATP [cytosol] + H2O [cytosol] => ADP [cytosol] + Ala-Gln [cytosol] + H+ [cytosol] + Phosphate [cytosol]
   Genes: k141_400_2

8. Dipeptide transport via ABC system ala-gly
   L-alanylglycine [extracellular space] + ATP [cytosol] + H2O [cytosol] => ADP [cytosol] + L-alanylglycine [cytosol] + H+ [cytosol] + Phosphate [cytosol]
   Genes: k141_400_2

9. Dipeptide transport via ABC system ala-his
   Ala-His [extracellular space] + ATP [cytosol] + H2O [cytosol] => ADP [cytosol] + Ala-His [cytosol] + H+ [cytosol] + Phosphate [cytosol]
   Genes: k141_400_2

10. Dipeptide transport via ABC system ala-leu
   Ala-Leu [extracellular space] + ATP [cytosol] + H2O [cytosol] => ADP [cytosol] + Ala-Leu [cytosol] + H+ [cytosol] + Phosphate [cytosol]
   Genes: k141_400_2

11. Dipeptide transport via ABC system ala-thr
   Ala-L-Thr-L [extracellular space] + ATP [cytosol] + H2O [cytosol] => ADP [cytosol] + Ala-L-Thr-L [cytosol] + H+ [cytosol] + Phosphate [cytosol]
   Genes: k141_400_2

12. L-alanine transport via ABC system
   L-Alanine [extracellular space] + ATP [cytosol] + H2O [cytosol] => ADP [cytosol] + L-Alanine [cytosol] + H+ [cytosol] + Phosphate [cytosol]
   Genes: k141_120_7 or k141_120_9 or k141_130_4 or k141_145_29
   MetaNetX MNXR95703

13. L-arabinose transport via proton symport
   L-Arabinose [extracellular space] + H+ [extracellular space] => L-Arabinose [cytosol] + H+ [cytosol]
   Genes: k141_385_1 or k141_415_25
   MetaNetX MNXR95936

14. L asparagine reversible transport via proton symport
   L-Asparagine [extracellular space] + H+ [extracellular space] => L-Asparagine [cytosol] + H+ [cytosol]
   Genes: k141_141_20
   MetaNetX MNXR96066

15. L-aspartate transport via ABC system, EC 3.6.3.21
   L-Aspartate [extracellular space] + ATP [cytosol] + H2O [cytosol] => ADP [cytosol] + L-Aspartate [cytosol] + H+ [cytosol] + Phosphate [cytosol]
   Genes: k141_120_7 or k141_130_4 or k141_145_29 or k141_407_6
   Rhea 29039, 29040; MetaNetX MNXR96103

16. L aspartate reversible transport via proton symport
   L-Aspartate [extracellular space] + H+ [extracellular space] => L-Aspartate [cytosol] + H+ [cytosol]
   Genes: k141_141_20
   MetaNetX MNXR96106

17. Biotin ABC transporter
   ATP [cytosol] + Biotin [extracellular space] + H2O [cytosol] => ADP [cytosol] + Biotin [cytosol] + H+ [cytosol] + Phosphate [cytosol]
   Genes: k141_135_5

18. Calcium efflux  via ABC system, EC 3.6.3.8
   ATP [cytosol] + Calcium [cytosol] + H2O [cytosol] => ADP [cytosol] + Calcium [extracellular space] + H+ [cytosol] + Phosphate [cytosol]
   Genes: k141_105_31
   Rhea 18105, 18106; MetaNetX MNXR96435

19. Cadmium transport out via ABC system, EC 3.6.3.3, 3.6.3.46
   ATP [cytosol] + Cadmium [cytosol] + H2O [cytosol] => ADP [cytosol] + Cadmium [extracellular space] + H+ [cytosol] + Phosphate [cytosol]
   Genes: k141_105_17 or k141_234_86
   Rhea 12132, 12133; MetaNetX MNXR96495

20. Choline transport via ABC system
   ATP [cytosol] + Choline [extracellular space] + H2O [cytosol] => ADP [cytosol] + Choline [cytosol] + H+ [cytosol] + Phosphate [cytosol]
   Genes: k141_416_11 or (k141_378_16 and k141_416_11)
   Rhea 38715, 38716; MetaNetX MNXR96691

21. Choline sulfate transport in via ABC system
   ATP [cytosol] + Choline sulfate [extracellular space] + H2O [cytosol] => ADP [cytosol] + Choline sulfate [cytosol] + H+ [cytosol] + Phosphate [cytosol]
   Genes: k141_416_11
   MetaNetX MNXR96706

22. COAt
   Coenzyme A [extracellular space] <=> Coenzyme A [cytosol]
   MetaNetX MNXR96815

23. L-carnitine transport via ABC system
   ATP [cytosol] + L-Carnitine [extracellular space] + H2O [cytosol] => ADP [cytosol] + L-Carnitine [cytosol] + H+ [cytosol] + Phosphate [cytosol]
   Genes: k141_416_11
   Rhea 38719, 38720; MetaNetX MNXR96905

24. L-cysteine transport via ABC system, EC 3.6.3.21
   ATP [cytosol] + L-Cysteine [extracellular space] + H2O [cytosol] => ADP [cytosol] + L-Cysteine [cytosol] + H+ [cytosol] + Phosphate [cytosol]
   Genes: k141_120_7 or k141_130_4 or k141_145_29 or k141_407_6
   Rhea 29783, 29784; MetaNetX MNXR97025

25. Major Facilitator(MFS) TCDB:2.A.1.14.6
   Chloride [extracellular space] <=> Chloride [cytosol]
   Genes: k141_418_7
   Rhea 29823, 29824; MetaNetX MNXR96797

26. D-alanine transport via proton symport
   D-Alanine [extracellular space] + H+ [extracellular space] => D-Alanine [cytosol] + H+ [cytosol]
   Genes: k141_319_3
   Rhea 28903, 28904; MetaNetX MNXR97135

27. Dodecanoate transport via proton symport
   Dodecanoate (n-C12:0) [periplasm] + H+ [periplasm] => Dodecanoate (n-C12:0) [cytosol] + H+ [cytosol]
   MetaNetX MNXR97210

28. Dipeptide transport via ABC system  ala asp
   Ala L asp L [extracellular space] + ATP [cytosol] + H2O [cytosol] => ADP [cytosol] + Ala L asp L [cytosol] + H+ [cytosol] + Phosphate [cytosol]
   Genes: k141_400_2
   Rhea 37263, 37264; MetaNetX MNXR97467

29. Dipeptide transport via ABC system  gly glu
   ATP [cytosol] + Gly glu L [extracellular space] + H2O [cytosol] => ADP [cytosol] + Gly glu L [cytosol] + H+ [cytosol] + Phosphate [cytosol]
   Genes: k141_400_2
   MetaNetX MNXR97468

30. Dipeptide transport via ABC system  met ala
   ATP [cytosol] + H2O [cytosol] + Met L ala L C8H16N2O3S [extracellular space] => ADP [cytosol] + H+ [cytosol] + Met L ala L C8H16N2O3S [cytosol] + Phosphate [cytosol]
   Genes: k141_400_2
   MetaNetX MNXR97470

31. Dipeptide transport via ABC system  gly asp
   ATP [cytosol] + Gly asp L [extracellular space] + H2O [cytosol] => ADP [cytosol] + Gly asp L [cytosol] + H+ [cytosol] + Phosphate [cytosol]
   Genes: k141_400_2
   MetaNetX MNXR142734

32. Dipeptide transport via ABC system  gly pro L
   ATP [cytosol] + Gly pro L C7H12N2O3 [extracellular space] + H2O [cytosol] => ADP [cytosol] + Gly pro L C7H12N2O3 [cytosol] + H+ [cytosol] + Phosphate [cytosol]
   Genes: k141_400_2
   MetaNetX MNXR97472

33. Dipeptide transport via ABC system  cgly
   ATP [cytosol] + Cys Gly [extracellular space] + H2O [cytosol] => ADP [cytosol] + Cys Gly [cytosol] + H+ [cytosol] + Phosphate [cytosol]
   Genes: k141_400_2
   MetaNetX MNXR96656

34. Dipeptide transport via ABC system  ala glu
   Ala L glu L [extracellular space] + ATP [cytosol] + H2O [cytosol] => ADP [cytosol] + Ala L glu L [cytosol] + H+ [cytosol] + Phosphate [cytosol]
   Genes: k141_400_2
   MetaNetX MNXR97474

35. Dipeptide transport via ABC system  gly asn
   ATP [cytosol] + Gly asn L [extracellular space] + H2O [cytosol] => ADP [cytosol] + Gly asn L [cytosol] + H+ [cytosol] + Phosphate [cytosol]
   Genes: k141_400_2
   MetaNetX MNXR97479

36. 5-Deoxy-D-ribose transport by diffusion
   5'-deoxyribose [cytosol] => 5'-deoxyribose [extracellular space]

37. D-serine transport via proton symport
   H+ [extracellular space] + D-Serine [extracellular space] => H+ [cytosol] + D-Serine [cytosol]
   Genes: k141_319_3
   MetaNetX MNXR97798

38. 1-deoxy-d-xyluose transport
   1-deoxy-D-xylulose [extracellular space] <=> 1-deoxy-D-xylulose [periplasm]
   Rhea 28446, 28447; MetaNetX MNXR97833

39. Iron (II) transport via ABC system
   ATP [cytosol] + Fe2+ [extracellular space] + H2O [cytosol] => ADP [cytosol] + Fe2+ [cytosol] + H+ [cytosol] + Phosphate [cytosol]
   Genes: k141_102_13 or k141_278_4 or k141_367_2 or k141_5_4 or (k141_278_4 and k141_85_106)
   MetaNetX MNXR99504

40. Iron (III) transport via ABC system, EC 3.6.3.30
   ATP [cytosol] + Iron (Fe3+) [extracellular space] + H2O [cytosol] => ADP [cytosol] + Iron (Fe3+) [cytosol] + H+ [cytosol] + Phosphate [cytosol]
   Genes: k141_153_83 or k141_353_11 or k141_406_8 or k141_5_4 or k141_85_107 or (k141_153_83 and k141_153_84) or (k141_153_83 and k141_278_4) or (k141_153_84 and k141_5_4) or (k141_192_13 and k141_5_4) or (k141_278_4 and k141_5_4)
   Rhea 12332, 12333; MetaNetX MNXR99525

41. Iron  III  dicitrate transport via ABC system
   ATP [cytosol] + 2 Citrate [extracellular space] + Iron (Fe3+) [extracellular space] + H2O [cytosol] => ADP [cytosol] + 2 Citrate [cytosol] + Iron (Fe3+) [cytosol] + H+ [cytosol] + Phosphate [cytosol]
   Genes: k141_48_36 or (k141_153_83 and k141_38_3) or (k141_153_83 and k141_85_107) or (k141_38_3 and k141_5_4) or (k141_5_4 and k141_85_107)
   MetaNetX MNXR99538

42. D-fructose transport in via proton symport (periplasm)
   D-Fructose [periplasm] + H+ [periplasm] => D-Fructose [cytosol] + H+ [cytosol]
   Genes: k141_385_1
   MetaNetX MNXR99664

43. D-galactonate transport via proton symport, reversible
   D-Galactonate [extracellular space] + H+ [extracellular space] => D-Galactonate [cytosol] + H+ [cytosol]
   Genes: k141_315_18
   Rhea 29835, 29836; MetaNetX MNXR99960

44. Galactarate transport in via proton symport
   D Galactarate [extracellular space] + H+ [extracellular space] => D Galactarate [cytosol] + H+ [cytosol]
   MetaNetX MNXR99962

45. Galactomannan transport via ABC system
   ATP [cytosol] + Galactomannan(n=4 repeat units mannose, alpha-1,4 man) [extracellular space] + H2O [cytosol] => ADP [cytosol] + Galactomannan(n=4 repeat units mannose, alpha-1,4 man) [cytosol] + H+ [cytosol] + Phosphate [cytosol]
   Genes: k141_120_7
   MetaNetX MNXR99989

46. Galactomannan transport via ABC system
   ATP [cytosol] + Galactomannan(n=6 repeat units mannose, alpha-1,4 man) [extracellular space] + H2O [cytosol] => ADP [cytosol] + Galactomannan(n=6 repeat units mannose, alpha-1,4 man) [cytosol] + H+ [cytosol] + Phosphate [cytosol]
   Genes: k141_120_7
   MetaNetX MNXR99994

47. Galactitol transport via PEP:Pyr PTS
   Galactitol [extracellular space] + Phosphoenolpyruvate [cytosol] => Galactitol 1-phosphate [cytosol] + Pyruvate [cytosol]
   Genes: k141_166_4
   MetaNetX MNXR100018

48. Galactose transport via PTS
   D-Galactose [extracellular space] + Phosphoenolpyruvate [cytosol] <=> D-Galactose 6-phosphate [cytosol] + Pyruvate [cytosol]

49. D-galacturonate transport via proton symport, reversible
   D-Galacturonate [extracellular space] + H+ [extracellular space] => D-Galacturonate [cytosol] + H+ [cytosol]
   Genes: k141_166_6 or k141_315_18
   MetaNetX MNXR100020

50. D galactose transport in via proton symport
   D-Galactose [extracellular space] + H+ [extracellular space] => D-Galactose [cytosol] + H+ [cytosol]
   Genes: k141_162_2 or k141_385_1 or k141_85_139
   Rhea 29019, 29020; MetaNetX MNXR100026

51. Glucomannan transport via ABC system
   ATP [cytosol] + Glucomannan (n=4 repeat units, glc beta-1,4 man) [extracellular space] + H2O [cytosol] => ADP [cytosol] + Glucomannan (n=4 repeat units, glc beta-1,4 man) [cytosol] + H+ [cytosol] + Phosphate [cytosol]
   Genes: k141_120_7
   MetaNetX MNXR100182

52. Glucomannan transport via ABC system
   ATP [cytosol] + Glucomannan (n=6 repeat units, glc beta-1,4 man) [extracellular space] + H2O [cytosol] => ADP [cytosol] + Glucomannan (n=6 repeat units, glc beta-1,4 man) [cytosol] + H+ [cytosol] + Phosphate [cytosol]
   Genes: k141_120_7
   MetaNetX MNXR100187

53. D-gluconate transport via proton symport, reversible
   D-Gluconate [extracellular space] + H+ [extracellular space] => D-Gluconate [cytosol] + H+ [cytosol]
   Genes: k141_103_10
   Rhea 28831, 28832; MetaNetX MNXR100209

54. D-glucuronate transport via proton symport, reversible
   D-Glucuronate [extracellular space] + H+ [extracellular space] => D-Glucuronate [cytosol] + H+ [cytosol]
   Genes: k141_166_6 or k141_315_18
   Rhea 28955, 28956; MetaNetX MNXR100234

55. L-glutamine transport via ABC system, EC 3.6.3.21
   ATP [cytosol] + L-Glutamine [extracellular space] + H2O [cytosol] => ADP [cytosol] + L-Glutamine [cytosol] + H+ [cytosol] + Phosphate [cytosol]
   Genes: k141_120_7 or k141_130_4 or k141_145_29 or k141_155_13 or k141_404_34 or k141_407_6
   Rhea 29895, 29896; MetaNetX MNXR100258

56. Glucan transport via ATP transporter
   ATP [cytosol] + Beta-1,3/1,4-glucan (Barley, n=6, Glc beta1->3,4 Glc) [extracellular space] + H2O [cytosol] => ADP [cytosol] + Beta-1,3/1,4-glucan (Barley, n=6, Glc beta1->3,4 Glc) [cytosol] + H+ [cytosol] + Phosphate [cytosol]
   MetaNetX MNXR100279

57. Glucan transport via ATP transporter
   ATP [cytosol] + Beta-1,3/1,4-glucan (Barley, n=4, Glc beta1->3,4 Glc) [extracellular space] + H2O [cytosol] => ADP [cytosol] + Beta-1,3/1,4-glucan (Barley, n=4, Glc beta1->3,4 Glc) [cytosol] + H+ [cytosol] + Phosphate [cytosol]
   MetaNetX MNXR100280

58. L-glutamate transport via ABC system, EC 3.6.3.21
   ATP [cytosol] + L-Glutamate [extracellular space] + H2O [cytosol] => ADP [cytosol] + L-Glutamate [cytosol] + H+ [cytosol] + Phosphate [cytosol]
   Genes: k141_120_7 or k141_130_4 or k141_145_29 or k141_404_34 or k141_407_6
   Rhea 29035, 29036; MetaNetX MNXR100299

59. Na+/glutamate symport
   L-Glutamate [extracellular space] + Sodium [extracellular space] => L-Glutamate [cytosol] + Sodium [cytosol]
   Genes: k141_225_2
   Rhea 29031, 29032; MetaNetX MNXR100285

60. Glycerol 3 phosphate transport in via proton symport
   Glycerol 3-phosphate [extracellular space] + H+ [extracellular space] => Glycerol 3-phosphate [cytosol] + H+ [cytosol]
   Genes: k141_171_6
   MetaNetX MNXR100309

61. Glycine betaine transport via ABC system
   ATP [cytosol] + Glycine betaine [extracellular space] + H2O [cytosol] => ADP [cytosol] + Glycine betaine [cytosol] + H+ [cytosol] + Phosphate [cytosol]
   Genes: k141_416_11 or (k141_378_16 and k141_416_11) or (k141_416_11 and k141_416_12) or (k141_416_11 and k141_416_12 and k141_416_13)
   Rhea 32783, 32784; MetaNetX MNXR100314

62. Gly-Cys ABC transporters
   ATP [cytosol] + Gly-Cys [extracellular space] + H2O [cytosol] => ADP [cytosol] + Gly-Cys [cytosol] + Phosphate [cytosol]
   Genes: k141_400_2

63. Dipeptide transport via ABC system gly-gln
   ATP [cytosol] + Gly-Gln [extracellular space] + H2O [cytosol] => ADP [cytosol] + Gly-Gln [cytosol] + H+ [cytosol] + Phosphate [cytosol]
   Genes: k141_400_2

64. Tripeptide transport
   ATP [cytosol] + Glycine-glycine-glutamine tripeptide [extracellular space] + H2O [cytosol] => ADP [cytosol] + Glycine-glycine-glutamine tripeptide [cytosol] + H+ [cytosol] + Phosphate [cytosol]
   Genes: k141_400_2

65. Gly-Leu ABC transporters
   ATP [cytosol] + Gly-Leu [extracellular space] + H2O [cytosol] => ADP [cytosol] + Gly-Leu [cytosol] + Phosphate [cytosol]
   Genes: k141_400_2

66. Dipeptide transport via ABC system gly-met
   ATP [cytosol] + Gly-Met [extracellular space] + H2O [cytosol] => ADP [cytosol] + Gly-Met [cytosol] + H+ [cytosol] + Phosphate [cytosol]
   Genes: k141_400_2

67. Gly-Phe ABC transporters
   ATP [cytosol] + Gly-Phe [extracellular space] + H2O [cytosol] => ADP [cytosol] + Gly-Phe [cytosol] + Phosphate [cytosol]
   Genes: k141_400_2

68. Gly-Try ABC transporters
   ATP [cytosol] + Gly-Tyr [extracellular space] + H2O [cytosol] => ADP [cytosol] + Gly-Tyr [cytosol] + Phosphate [cytosol]
   Genes: k141_400_2

69. Glycine transport via ABC system
   ATP [cytosol] + Glycine [periplasm] + H2O [cytosol] => ADP [cytosol] + Glycine [cytosol] + H+ [cytosol] + Phosphate [cytosol]
   Genes: k141_225_29 or k141_407_6
   MetaNetX MNXR100367

70. Glutathione transport
   ATP [cytosol] + Reduced glutathione [extracellular space] + H2O [cytosol] => ADP [cytosol] + Reduced glutathione [cytosol] + H+ [cytosol] + Phosphate [cytosol]
   Genes: k141_407_6

71. H2s transport (diffusion)
   Hydrogen sulfide [cytosol] <=> Hydrogen sulfide [extracellular space]
   Genes: none (spontaneous)
   MetaNetX MNXR100494

72. Bicarbonate transport via ABC
   ATP [cytosol] + H2O [cytosol] + Bicarbonate [extracellular space] => ADP [cytosol] + H+ [cytosol] + Bicarbonate [cytosol] + Phosphate [cytosol]
   Genes: k141_395_19
   MetaNetX MNXR96227

73. Heme transport via ABC system, EC 3.6.3.41
   ATP [cytosol] + H2O [cytosol] + Protoheme [extracellular space] => ADP [cytosol] + H+ [cytosol] + Protoheme [cytosol] + Phosphate [cytosol]
   Genes: k141_85_106
   Rhea 19261, 19262; MetaNetX MNXR100597

74. L-histidine transport via ABC system, EC 3.6.3.21
   ATP [cytosol] + H2O [cytosol] + L-Histidine [extracellular space] => ADP [cytosol] + H+ [cytosol] + L-Histidine [cytosol] + Phosphate [cytosol]
   Genes: k141_120_7 or k141_130_4 or k141_145_29
   Rhea 29891, 29892; MetaNetX MNXR100644

75. Hydroxymethl pyrimidine phosphate ABC transport
   4-Amino-5-hydroxymethyl-2-methylpyrimidine [extracellular space] + ATP [cytosol] + H2O [cytosol] => 4-Amino-5-hydroxymethyl-2-methylpyrimidine [cytosol] + ADP [cytosol] + H+ [cytosol] + Phosphate [cytosol]
   Genes: k141_267_12

76. Na+/succinate symporter
   Sodium [extracellular space] + Succinate [extracellular space] => Sodium [cytosol] + Succinate [cytosol]
   Genes: k141_403_15

77. Ydroxyphenylacetate transport in via proton symporter
   4-Hydroxyphenylacetate [extracellular space] + H+ [extracellular space] => 4-Hydroxyphenylacetate [cytosol] + H+ [cytosol]
   MetaNetX MNXR95020

78. L-isoleucine transport via ABC system
   ATP [cytosol] + H2O [cytosol] + L-Isoleucine [extracellular space] => ADP [cytosol] + H+ [cytosol] + L-Isoleucine [cytosol] + Phosphate [cytosol]
   Genes: k141_120_7 or k141_120_9 or k141_130_4 or k141_145_29
   Rhea 29819, 29820; MetaNetX MNXR100821

79. Inositol transport in via ABC transport
   ATP [cytosol] + H2O [cytosol] + Myo-Inositol [extracellular space] => ADP [cytosol] + H+ [cytosol] + Myo-Inositol [cytosol] + Phosphate [cytosol]
   Genes: k141_406_8
   MetaNetX MNXR100846

80. Inositol transport in via proton symport
   H+ [extracellular space] + Myo-Inositol [extracellular space] => H+ [cytosol] + Myo-Inositol [cytosol]
   Genes: k141_385_1 or k141_85_139
   MetaNetX MNXR100841

81. Cysteate transport via ABC system
   L-Cysteate [extracellular space] + ATP [cytosol] + H2O [cytosol] => L-Cysteate [cytosol] + ADP [cytosol] + H+ [cytosol] + Phosphate [cytosol]
   Genes: k141_367_2
   MetaNetX MNXR101033

82. L-leucine transport via ABC system
   ATP [cytosol] + H2O [cytosol] + L-Leucine [extracellular space] => ADP [cytosol] + H+ [cytosol] + L-Leucine [cytosol] + Phosphate [cytosol]
   Genes: k141_120_7 or k141_120_9 or k141_130_4 or k141_145_29
   Rhea 29807, 29808; MetaNetX MNXR101054

83. Lipoate transport via proton symport
   H+ [extracellular space] + Lipoate [extracellular space] => H+ [cytosol] + Lipoate [cytosol]
   Genes: k141_422_4

84. Laminoribiose transport via ABC-transporter
   ATP [cytosol] + H2O [cytosol] + Laminaribiose [extracellular space] => ADP [cytosol] + H+ [cytosol] + Laminaribiose [cytosol] + Phosphate [cytosol]
   MetaNetX MNXR101099

85. Tripeptide transport
   ATP [cytosol] + H2O [cytosol] + Lysine-glutamine-glycine tripeptide [extracellular space] => ADP [cytosol] + H+ [cytosol] + Lysine-glutamine-glycine tripeptide [cytosol] + Phosphate [cytosol]
   Genes: k141_400_2

86. D-Malate transport (transport mechanism unknown - evidence from biolog data)
   D-Malate [extracellular space] <=> D-Malate [cytosol]

87. L malate reversible transport via proton symport
   H+ [extracellular space] + L-Malate [extracellular space] => H+ [cytosol] + L-Malate [cytosol]
   Genes: k141_141_20
   MetaNetX MNXR101372

88. Namalate symporter
   L-Malate [extracellular space] + Sodium [extracellular space] => L-Malate [cytosol] + Sodium [cytosol]
   Genes: k141_403_15
   MetaNetX MNXR101368

89. Mannotetraose transport via ABC transporter
   ATP [cytosol] + H2O [cytosol] + Mannotetraose [extracellular space] => ADP [cytosol] + H+ [cytosol] + Mannotetraose [cytosol] + Phosphate [cytosol]
   MetaNetX MNXR101399

90. L methionine R oxide transport via ABC system
   ATP [cytosol] + H2O [cytosol] + L methionine R oxide [extracellular space] => ADP [cytosol] + H+ [cytosol] + L methionine R oxide [cytosol] + Phosphate [cytosol]
   Genes: k141_416_11
   MetaNetX MNXR101487

91. L methionine S oxide transport via ABC system
   ATP [cytosol] + H2O [cytosol] + L Methionine S oxide [extracellular space] => ADP [cytosol] + H+ [cytosol] + L Methionine S oxide [cytosol] + Phosphate [cytosol]
   Genes: k141_416_11
   MetaNetX MNXR101482

92. L-methionine transport via ABC system
   ATP [cytosol] + H2O [cytosol] + L-Methionine [extracellular space] => ADP [cytosol] + H+ [cytosol] + L-Methionine [cytosol] + Phosphate [cytosol]
   Genes: k141_120_7 or k141_130_4 or k141_145_29 or k141_378_16 or k141_416_11 or k141_99_9
   Rhea 29779, 29780; MetaNetX MNXR101489

93. Na+/fumarate symporter
   Fumarate [extracellular space] + Sodium [extracellular space] => Fumarate [cytosol] + Sodium [cytosol]
   Genes: k141_403_15

94. Methanesulfonate transport via ABC system
   ATP [cytosol] + H2O [cytosol] + Methanesulfonate [extracellular space] => ADP [cytosol] + H+ [cytosol] + Methanesulfonate [cytosol] + Phosphate [cytosol]
   Genes: k141_367_2
   MetaNetX MNXR101741

95. NADH: quinone oxidoreductas, NQR-type
   4 H+ [cytosol] + Sodium [cytosol] + Nicotinamide adenine dinucleotide - reduced [cytosol] + Ubiquinone-8 [cytosol] => 3 H+ [periplasm] + Sodium [periplasm] + Nicotinamide adenine dinucleotide [cytosol] + Ubiquinol-8 [cytosol]
   Genes: k141_234_106 and k141_234_107 and k141_234_108 and k141_234_110
   MetaNetX MNXR101878

96. Potassium/sodium symport system (periplasm)
   Potassium [periplasm] + Sodium [periplasm] => Potassium [cytosol] + Sodium [cytosol]
   Genes: k141_49_13

97. Potassium transport via uniport (facilitated diffusion)
   Potassium [extracellular space] <=> Potassium [cytosol]
   Genes: k141_99_54
   Rhea 29463, 29464; MetaNetX MNXR100950

98. NAKtr
   Potassium [cytosol] + Sodium [extracellular space] => Potassium [extracellular space] + Sodium [cytosol]
   Genes: k141_85_13
   MetaNetX MNXR101907

99. Potassium ABC transporter, EC 3.6.3.10, 3.6.3.12
   ATP [cytosol] + H2O [cytosol] + Potassium [extracellular space] => ADP [cytosol] + H+ [cytosol] + Potassium [cytosol] + Phosphate [cytosol]
   Genes: k141_133_10 or k141_406_15 or k141_406_16 or (k141_406_14 and k141_406_15 and k141_406_16)
   Rhea 16777, 16778; MetaNetX MNXR100657

100. Sodium proton antiporter (H:NA is 2)
   2 H+ [extracellular space] + Sodium [cytosol] => 2 H+ [cytosol] + Sodium [extracellular space]
   Genes: k141_123_1 or k141_272_6 or (k141_110_8 and k141_272_6)
   Rhea 29251, 29252; MetaNetX MNXR101915

101. Ammonia ireversible transport (periplasm)
   H+ [periplasm] + Ammonium [periplasm] => H+ [cytosol] + Ammonium [cytosol]
   Genes: k141_403_10
   MetaNetX MNXR101953

102. OXAt_1
   Oxalate [extracellular space] <=> Oxalate [cytosol]

103. PIMEtr
   Pimelate [extracellular space] => Pimelate [cytosol]
   MetaNetX MNXR102846

104. Phosphate transport via ABC system, EC 3.6.3.27
   ATP [cytosol] + H2O [cytosol] + Phosphate [extracellular space] => ADP [cytosol] + H+ [cytosol] + 2 Phosphate [cytosol]
   Genes: k141_227_4 or k141_227_5 or k141_301_18 or k141_72_5 or (k141_227_4 and k141_227_5) or (k141_227_4 and k141_227_5 and k141_72_4) or (k141_227_4 and k141_227_5 and k141_72_5) or (k141_227_4 and k141_287_26 and k141_72_5) or (k141_227_4 and k141_72_4 and k141_72_5) or (k141_227_4 and k141_227_5 and k141_72_4 and k141_72_5)
   Rhea 24440, 24441; MetaNetX MNXR102870

105. Phosphate transport in/out via three Na+ symporter
   3 Sodium [extracellular space] + Phosphate [extracellular space] => 3 Sodium [cytosol] + Phosphate [cytosol]
   Genes: k141_105_28
   MetaNetX MNXR102874

106. Inorganic diphosphatase (sodium translocation)
   H2O [cytosol] + Sodium [cytosol] + Diphosphate [cytosol] => H+ [cytosol] + Sodium [extracellular space] + 2 Phosphate [cytosol]
   Genes: k141_190_64
   MetaNetX MNXR103072

107. Propanoyl phosphate transport (transport mechanism unknown - evidence from biolog data)
   Propanoyl phosphate [extracellular space] <=> Propanoyl phosphate [cytosol]

108. Diphosphate transport in via ABC system
   ATP [cytosol] + H2O [cytosol] + Diphosphate [extracellular space] => ADP [cytosol] + H+ [cytosol] + Phosphate [cytosol] + Diphosphate [cytosol]
   Genes: k141_227_4 and k141_72_4 and k141_72_5
   MetaNetX MNXR103111

109. Diphosphate transporter,
   H+ [extracellular space] + Diphosphate [extracellular space] => H+ [cytosol] + Diphosphate [cytosol]
   Genes: k141_301_18

110. L-proline transport via ABC system
   ATP [cytosol] + H2O [cytosol] + L-Proline [extracellular space] => ADP [cytosol] + H+ [cytosol] + Phosphate [cytosol] + L-Proline [cytosol]
   Genes: k141_120_7 or k141_130_4 or k141_145_29 or (k141_416_11 and k141_416_12) or (k141_416_11 and k141_416_12 and k141_416_13)
   Rhea 29815, 29816; MetaNetX MNXR103210

111. Putrescine transport via ABC system, EC 3.6.3.31
   ATP [cytosol] + H2O [cytosol] + Putrescine [extracellular space] => ADP [cytosol] + H+ [cytosol] + Phosphate [cytosol] + Putrescine [cytosol]
   Genes: k141_153_84 or k141_353_11 or (k141_353_11 and k141_353_12) or (k141_353_11 and k141_353_13) or (k141_353_11 and k141_353_12 and k141_353_13) or (k141_353_11 and k141_353_13 and k141_353_14) or (k141_353_11 and k141_353_12 and k141_353_13 and k141_353_14)
   Rhea 29995, 29996; MetaNetX MNXR103338

112. Agmatine/putrescine antiporter (periplasm)
   Agmatine [periplasm] + Putrescine [cytosol] <=> Agmatine [cytosol] + Putrescine [periplasm]
   MetaNetX MNXR95553

113. Raffinose transport in via proton symport
   H+ [extracellular space] + Raffinose [extracellular space] => H+ [cytosol] + Raffinose [cytosol]
   MetaNetX MNXR103416

114. Riboflavin transport in via proton symport
   H+ [extracellular space] + Riboflavin C17H20N4O6 [extracellular space] => H+ [cytosol] + Riboflavin C17H20N4O6 [cytosol]
   Genes: k141_135_5
   MetaNetX MNXR104030

115. SALCt
   Salicylate [extracellular space] <=> Salicylate [cytosol]

116. Tripeptide transport
   ATP [cytosol] + H2O [cytosol] + Serine-glutamine-glycine tripeptide [extracellular space] => ADP [cytosol] + H+ [cytosol] + Phosphate [cytosol] + Serine-glutamine-glycine tripeptide [cytosol]
   Genes: k141_400_2

117. L-serine transport via ABC system (periplasm)
   ATP [cytosol] + H2O [cytosol] + L-Serine [periplasm] => ADP [cytosol] + H+ [cytosol] + Phosphate [cytosol] + L-Serine [cytosol]
   Genes: k141_225_29
   MetaNetX MNXR104351

118. Siderophore Mediated Iron Acquisition: Staphyloferrin A transport via ABC
   ATP [cytosol] + H2O [cytosol] + Iron bound extracellular staphyloferrin B [extracellular space] => ADP [cytosol] + Fe2+ [cytosol] + H+ [cytosol] + Phosphate [cytosol] + Staphyloferrin B [cytosol]
   Genes: k141_278_4

119. STFRNBt
   Staphyloferrin B [cytosol] => Staphyloferrin B [extracellular space]

120. Siderophore Mediated Iron Acquisition: Staphyloferrin B transport via ABC
   ATP [cytosol] + H2O [cytosol] + Iron bound extracellular staphyloferrin A [extracellular space] => ADP [cytosol] + Fe2+ [cytosol] + H+ [cytosol] + Phosphate [cytosol] + Staphyloferrin A [cytosol]
   Genes: k141_278_4 and k141_85_106

121. Siderophore Mediated Iron Acquisition: Staphyloferrin A export
   ATP [cytosol] + H2O [cytosol] + Staphyloferrin A [cytosol] => ADP [cytosol] + H+ [cytosol] + Phosphate [cytosol] + Staphyloferrin A [extracellular space]
   Genes: k141_278_4

122. Sulfate transport in via proton symport
   H+ [extracellular space] + Sulfate [extracellular space] => H+ [cytosol] + Sulfate [cytosol]
   Genes: k141_245_33
   Rhea 28574, 28575; MetaNetX MNXR104466

123. Spermidine transport via ABC system, EC 3.6.3.31
   ATP [cytosol] + H2O [cytosol] + Spermidine [extracellular space] => ADP [cytosol] + H+ [cytosol] + Phosphate [cytosol] + Spermidine [cytosol]
   Genes: k141_353_11 or k141_353_13 or (k141_353_11 and k141_353_12) or (k141_353_11 and k141_353_13) or (k141_353_11 and k141_353_12 and k141_353_13) or (k141_353_11 and k141_353_13 and k141_353_14)
   Rhea 29999, 30000; MetaNetX MNXR104494

124. Sulfate transport via ABC system, EC 3.6.3.25
   ATP [cytosol] + H2O [cytosol] + Sulfate [extracellular space] => ADP [cytosol] + H+ [cytosol] + Phosphate [cytosol] + Sulfate [cytosol]
   Genes: k141_120_7 or k141_245_33 or k141_99_1
   Rhea 10192, 10193; MetaNetX MNXR104655

125. Sulfur diffusion
   Sulfur [extracellular space] <=> Sulfur [cytosol]
   Genes: none (spontaneous)
   MetaNetX MNXR138845

126. D-tartrate transport (transport mechanism unknown - evidence from biolog data)
   D-tartrate [extracellular space] <=> D-tartrate [cytosol]

127. Taurine transport via ABC system, EC 3.6.3.36
   ATP [cytosol] + H2O [cytosol] + Taurine [extracellular space] => ADP [cytosol] + H+ [cytosol] + Phosphate [cytosol] + Taurine [cytosol]
   Genes: k141_367_2
   Rhea 14613, 14614; MetaNetX MNXR104732

128. Thiamine transport via ABC system
   ATP [cytosol] + H2O [cytosol] + Thiamin [extracellular space] => ADP [cytosol] + H+ [cytosol] + Phosphate [cytosol] + Thiamin [cytosol]
   Genes: k141_267_12
   MetaNetX MNXR138862

129. Alpha,alpha'-Trehalose 6-phosphate transport (transport mechanism unknown - evidence from biolog data)
   Alpha,alpha'-Trehalose 6-phosphate [extracellular space] <=> Alpha,alpha'-Trehalose 6-phosphate [cytosol]

130. Urate permease
   H+ [extracellular space] + Urate [extracellular space] => H+ [cytosol] + Urate [cytosol]
   Genes: k141_319_7 or k141_404_42
   MetaNetX MNXR105146

131. Uracil transport in via proton symport
   H+ [extracellular space] + Uracil [extracellular space] => H+ [cytosol] + Uracil [cytosol]
   Genes: k141_319_7 or k141_404_42
   Rhea 29239, 29240; MetaNetX MNXR105148

132. L-valine transport via ABC system
   ATP [cytosol] + H2O [cytosol] + L-Valine [extracellular space] => ADP [cytosol] + H+ [cytosol] + Phosphate [cytosol] + L-Valine [cytosol]
   Genes: k141_120_7 or k141_120_9 or k141_130_4 or k141_145_29
   Rhea 29803, 29804; MetaNetX MNXR105187

133. Xanthine transport in via proton symport
   H+ [extracellular space] + Xanthine [extracellular space] => H+ [cytosol] + Xanthine [cytosol]
   Genes: k141_319_7 or k141_404_42
   Rhea 29663, 29664; MetaNetX MNXR105227

134. Xylotriose ABC transport
   ATP [cytosol] + H2O [cytosol] + Xylotriose [extracellular space] => ADP [cytosol] + H+ [cytosol] + Phosphate [cytosol] + Xylotriose [cytosol]
   Genes: k141_395_19
   MetaNetX MNXR105250

135. Oligo-xylan ABC transport
   ATP [cytosol] + H2O [cytosol] + Xylan (4 backbone units, 1 glcur side chain) [extracellular space] => ADP [cytosol] + H+ [cytosol] + Phosphate [cytosol] + Xylan (4 backbone units, 1 glcur side chain) [cytosol]
   Genes: k141_395_19
   MetaNetX MNXR105251

136. Xylobiose ABC transport
   ATP [cytosol] + H2O [cytosol] + Xylobiose [extracellular space] => ADP [cytosol] + H+ [cytosol] + Phosphate [cytosol] + Xylobiose [cytosol]
   Genes: k141_395_19
   MetaNetX MNXR105252

137. D-xylose transport via ABC system
   ATP [cytosol] + H2O [cytosol] + D-Xylose [extracellular space] => ADP [cytosol] + H+ [cytosol] + Phosphate [cytosol] + D-Xylose [cytosol]
   Genes: k141_305_10 or k141_395_19
   Rhea 29899, 29900; MetaNetX MNXR105268

138. D-xylose transport in via proton symport
   H+ [extracellular space] + D-Xylose [extracellular space] => H+ [cytosol] + D-Xylose [cytosol]
   Genes: k141_385_1
   Rhea 28959, 28960; MetaNetX MNXR105271

139. Zinc transport via ABC system, EC 3.6.3.5
   ATP [cytosol] + H2O [cytosol] + Zinc [extracellular space] => ADP [cytosol] + H+ [cytosol] + Phosphate [cytosol] + Zinc [cytosol]
   Genes: k141_105_17 or k141_155_23 or k141_38_3 or (k141_38_3 and k141_65_46)
   Rhea 29795, 29796; MetaNetX MNXR105281

140. Facilitated diffusion
   Folate [extracellular space] => Folate [cytosol]
   Genes: k141_135_5
   MetaNetX MNXR105408

141. Acetoin transport via ABC system
   R Acetoin [extracellular space] + ATP [cytosol] + H2O [cytosol] => R Acetoin [cytosol] + ADP [cytosol] + H+ [cytosol] + Phosphate [cytosol]
   Genes: k141_99_9 or (k141_314_5 and k141_404_34)
   MetaNetX MNXR95424

142. Acetoin efflux  via ABC system
   R Acetoin [cytosol] + ATP [cytosol] + H2O [cytosol] => R Acetoin [extracellular space] + ADP [cytosol] + H+ [cytosol] + Phosphate [cytosol]
   Genes: k141_314_5 and k141_404_34
   MetaNetX MNXR95425

143. Cobalt (Co+2) transport via diffusion (extracellular to cytoplasm)
   Co2+ [cytosol] <=> Co2+ [extracellular space]
   Genes: k141_190_61 or k141_23_6
   Rhea 28578, 28579; MetaNetX MNXR96821

144. Cobalt transport via ABC system
   ATP [cytosol] + Co2+ [extracellular space] + H2O [cytosol] => ADP [cytosol] + Co2+ [cytosol] + H+ [cytosol] + Phosphate [cytosol]
   Genes: k141_135_5 or k141_155_23 or k141_234_140
   Rhea 32779, 32780; MetaNetX MNXR96862

145. Copper transport via ABC system, EC 3.6.3.4
   ATP [cytosol] + Copper [extracellular space] + H2O [cytosol] => ADP [cytosol] + Copper [cytosol] + H+ [cytosol] + Phosphate [cytosol]
   Genes: k141_234_86
   Rhea 10376, 10377; MetaNetX MNXR96952

146. Copper export via ATPase, EC 3.6.3.4
   ATP [cytosol] + Copper [cytosol] + H2O [cytosol] => ADP [cytosol] + Copper [extracellular space] + H+ [cytosol] + Phosphate [cytosol]
   Genes: k141_234_86
   Rhea 10376, 10377; MetaNetX MNXR96950

147. LACLt2
   L-Lactate [extracellular space] <=> L-Lactate [cytosol]
   Genes: k141_156_20

148. Malate HNa lactate antiporter
   2 H+ [extracellular space] + L-Lactate [cytosol] + L-Malate [extracellular space] + Sodium [cytosol] => 2 H+ [cytosol] + L-Lactate [extracellular space] + L-Malate [cytosol] + Sodium [extracellular space]
   Genes: k141_110_8
   MetaNetX MNXR101369

149. D-methionine transport via ABC system
   ATP [cytosol] + H2O [cytosol] + D-Methionine [extracellular space] => ADP [cytosol] + H+ [cytosol] + D-Methionine [cytosol] + Phosphate [cytosol]
   Genes: k141_378_16 or k141_416_11 or k141_99_9 or (k141_120_7 and k141_416_12)
   Rhea 29767, 29768; MetaNetX MNXR101472

150. Methionine antiporter
   H+ [extracellular space] + D-Methionine [cytosol] => H+ [cytosol] + D-Methionine [extracellular space]
   Genes: k141_48_68

151. Magnesium transport via ABC system, EC 3.6.3.2
   ATP [cytosol] + H2O [cytosol] + Magnesium [extracellular space] => ADP [cytosol] + H+ [cytosol] + Magnesium [cytosol] + Phosphate [cytosol]
   Genes: k141_152_5 or k141_190_61
   Rhea 10260, 10261; MetaNetX MNXR101505

152. Magnesium transport in/out via permease (no H+)
   Magnesium [cytosol] <=> Magnesium [extracellular space]
   Genes: k141_190_61 or k141_23_6 or k141_30_7 or k141_99_52
   Rhea 29827, 29828; MetaNetX MNXR101507

153. Manganese transport via ABC system, EC 3.6.3.35
   ATP [cytosol] + H2O [cytosol] + Manganese [extracellular space] => ADP [cytosol] + H+ [cytosol] + Manganese [cytosol] + Phosphate [cytosol]
   Genes: k141_306_2 or k141_38_3 or (k141_38_3 and k141_65_46)
   Rhea 17365, 17366; MetaNetX MNXR101680

154. Mn2t
   2 H+ [extracellular space] + Manganese [cytosol] => 2 H+ [cytosol] + Manganese [extracellular space]
   Genes: k141_150_7

155. Manganese transport in via proton symport
   H+ [extracellular space] + Manganese [extracellular space] => H+ [cytosol] + Manganese [cytosol]
   Genes: k141_150_7
   Rhea 29007, 29008; MetaNetX MNXR101681

156. Molybdate transport via ABC system, EC 3.6.3.29
   ATP [cytosol] + H2O [cytosol] + Molybdate [extracellular space] => ADP [cytosol] + H+ [cytosol] + Molybdate [cytosol] + Phosphate [cytosol]
   Genes: k141_31_16 or (k141_353_13 and k141_367_2)
   Rhea 22020, 22021; MetaNetX MNXR101689

157. T06232b, EC 3.6.3.29
   ATP [cytosol] + H2O [cytosol] + Molybdate [cytosol] => ADP [cytosol] + H+ [cytosol] + Molybdate [extracellular space] + Phosphate [cytosol]
   Genes: k141_353_13 and k141_367_2

158. Nickel transport via ABC system, EC 3.6.3.24
   ATP [cytosol] + H2O [cytosol] + Nickel [extracellular space] => ADP [cytosol] + H+ [cytosol] + Nickel [cytosol] + Phosphate [cytosol]
   Genes: k141_407_6
   Rhea 15557, 15558; MetaNetX MNXR101959

159. Nickel transport in/out via permease(noH+)
   Nickel [cytosol] <=> Nickel [extracellular space]
   Genes: k141_23_6
   Rhea 29831, 29832; MetaNetX MNXR101958

160. D-ribose transport via ABC system, EC 3.6.3.17
   ATP [cytosol] + H2O [cytosol] + D-Ribose [extracellular space] => ADP [cytosol] + H+ [cytosol] + Phosphate [cytosol] + D-Ribose [cytosol]
   Genes: k141_135_5 or k141_190_71 or k141_305_10
   Rhea 29903, 29904; MetaNetX MNXR104034

161. D ribose transport out via ABC system
   ATP [cytosol] + H2O [cytosol] + D-Ribose [cytosol] => ADP [cytosol] + H+ [cytosol] + Phosphate [cytosol] + D-Ribose [extracellular space]
   Genes: k141_190_71
   Rhea 29903, 29904; MetaNetX MNXR104035

Subsystem: Transport